Sulfur Metabolism (SMP0419329)

Organism: Alistipes finegoldii DSM 17242
Category: Metabolite Pathway / Metabolic
Propagated by homology from SMP0000939

Description
The sulfur metabolism pathway starts in three possible ways. The first is the uptake of sulfate through an active transport reaction via a sulfate transport system containing an ATP-binding protein which hydrolyses ATP. Sulfate is converted by the sulfate adenylyltransferase enzymatic complex to adenosine phosphosulfate through the addition of adenine from a molecule of ATP, along with one phosphate group. Adenosine phosphosulfate is further converted to phoaphoadenosine phosphosulfate through an ATP hydrolysis and dehydrogenation reaction by the adenylyl-sulfate kinase. Phoaphoadenosine phosphosulfate is finally dehydrogenated and converted to sulfite by phosphoadenosine phosphosulfate reductase. This reaction requires magnesium, and adenosine 3',5'-diphosphate is the bi-product. A thioredoxin is also oxidized. Sulfite can also be produced from the dehydrogenation of cyanide along with the conversion of thiosulfate to thiocyanate by the thiosulfate sulfurtransferase enzymatic complex. Sulfite next undergoes a series of reactions that lead to the production of pyruvic acid, which is a precursor for pathways such as gluconeogenesis. The first reaction in this series is the conversion of sulfite to hydrogen sulfide through hygrogenation and the deoxygenation of sulfite to form a water molecule. The reaction is catalyzed by the sulfite reductase [NADPH] flavoprotein alpha and beta components. Siroheme, 4Fe-4S, flavin mononucleotide, and FAD function as cofactors or prosthetic groups. Hydrogen sulfide next undergoes dehydrogenation in a reversible reaction to form L-Cysteine and acetic acid, via the cysteine synthase complex and the coenzyme pyridoxal 5'-phosphate. L-Cysteine is dehydrogenated and converted to 2-aminoacrylic acid (a bronsted acid) and hydrogen sulfide(which may be reused) by a larger enzymatic complex composed of cysteine synthase A/B, protein malY, cystathionine-β-lyase, and tryptophanase, along with the coenzyme pyridoxal 5'-phosphate. 2-aminoacrylic acid isomerizes to 2-iminopropanoate, which along with a water molecule and a hydrogen ion is lastly converted to pyruvic acid and ammonium in a spontaneous fashion. The second possible initial starting point for sulfur metabolism is the import of taurine(an alternate sulfur source) into the cytoplasm via the taurine ABC transporter complex. Taurine, oxoglutaric acid, and oxygen are converted to sulfite by the alpha-ketoglutarate-dependent taurine dioxygenase. Carbon dioxide, succinic acid, and aminoacetaldehyde are bi-products of this reaction. Sulfite next enters pyruvic acid synthesis as already described. The third variant of sulfur metabolism starts with the import of an alkyl sulfate into the cytoplasm via an aliphatic sulfonate ABC transporter complex which hydrolyses ATP. The alkyl sulfate is dehydrogenated and along with oxygen is converted to sulfite and an aldehyde by the FMNH2-dependent alkanesulfonate monooxygenase enzyme. Water and flavin mononucleotide(which is used in a subsequent reaction as a prosthetic group) are also produced. Sulfite is next converted to pyruvic acid by the process already described.